A KEGG organism pathway
Organism: Treponema pallidum subsp. pertenue SamoaD (Prokaryotes > Bacteria > Spirochaetota > Treponema)
Projected from a reference pathway through KEGG orthologs, so not all of it need apply to this organism.

## Reaction sequence 1
1) Acetyl-CoA <=> Acetyl phosphate. Acetyl-CoA + Orthophosphate <=> CoA + Acetyl phosphate (R00230, EC 2.3.1.8). Catalysed by phosphate acetyltransferase: pta (TPESAMD_0094).
2) Acetyl phosphate <=> Acetate. ATP + Acetate <=> ADP + Acetyl phosphate (R00315, EC 2.7.2.1). Catalysed by acetate kinase: ackA (TPESAMD_0476).

## Further reactions
Acetyl-CoA => Pyruvate. 2 Reduced ferredoxin + Acetyl-CoA + CO2 + 2 H+ <=> 2 Oxidized ferredoxin + Pyruvate + CoA (R01196, EC 1.2.7.1). Catalysed by pyruvate-ferredoxin/flavodoxin oxidoreductase: TPESAMD_0939.
Acetyl-CoA => Pyruvate. Pyruvate + CoA + Oxidized flavodoxin <=> Acetyl-CoA + CO2 + Reduced flavodoxin (R10866, EC 1.2.8.1). Catalysed by pyruvate-ferredoxin/flavodoxin oxidoreductase: TPESAMD_0939.
Pyruvate => Phosphoenolpyruvate. ATP + Pyruvate + Orthophosphate <=> AMP + Phosphoenolpyruvate + Diphosphate (R00206, EC 2.7.9.1). Catalysed by pyruvate, orthophosphate dikinase: ppdK (TPESAMD_0746).
10-Formyltetrahydrofolate => 5,10-Methenyltetrahydrofolate. 5,10-Methenyltetrahydrofolate + H2O <=> 10-Formyltetrahydrofolate + H+ (R01655, EC 3.5.4.9). Catalysed by methylenetetrahydrofolate dehydrogenase (NADP+) / methenyltetrahydrofolate cyclohydrolase: folD (TPESAMD_0732).
5,10-Methenyltetrahydrofolate => 5,10-Methylenetetrahydrofolate. 5,10-Methylenetetrahydrofolate + NADP+ <=> 5,10-Methenyltetrahydrofolate + NADPH (R01220, EC 1.5.1.5). Catalysed by methylenetetrahydrofolate dehydrogenase (NADP+) / methenyltetrahydrofolate cyclohydrolase: folD.

Name of this pathway: Carbon fixation pathways in prokaryotes - Treponema pallidum subsp. pertenue SamoaD
KEGG pathway tpm00720
Class: Metabolism > Energy metabolism

## Modules complete in this genome
Phosphate acetyltransferase-acetate kinase pathway, acetyl-CoA => acetate (M00579)
